candida_albicans (mohammadmirhakkak/Candida-albicans-microbiome-interaction): Propanoate metabolism
Organism: Candida albicans
8 reactions and 2 genes.
The model file names no subsystems; reactions are grouped by the subsystem or pathway that their identifiers have in BiGG, VMH, KEGG or MetaCyc, so a group may be only a fragment of its pathway.

- pyruvate + (S)-methylmalonyl-CoA ⇌ oxaloacetate + propionyl-CoA in the cytosol. (S)-2-Methyl-3-oxopropanoyl-CoA:pyruvate carboxyltransferase, no gene assigned.
- CoA + Propionyl-adenosine monophosphate ⇌ AMP + propionyl-CoA in the cytosol. Propionyladenylate:CoA propionyltransferase, encoded by ACS1 [CAALFM_C210350CA] or ACS2 [CAALFM_C104290CA].
- ATP + propionate ⇌ diphosphate + Propionyl-adenosine monophosphate in the cytosol. ATP:propanoate adenylyltransferase, encoded by ACS1 [CAALFM_C210350CA] or ACS2 [CAALFM_C104290CA].
- acetate + acetoacetyl-CoA ⇌ acetyl-CoA + acetoacetate in the cytosol. Acetoacetyl-CoA:acetate CoA-transferase, no gene assigned.
- NADH + 2-oxobutanoate → NAD(+) + 2-Hydroxybutanoic acid in the cytosol. 2-Hydroxybutyrate:NAD+ oxidoreductase, no gene assigned.
- NAD(+) + CoA + (S)-Methylmalonate semialdehyde ⇌ NADH + (R)-methylmalonyl-CoA in the cytosol. 3-Oxopropanoate:NAD+ oxidoreductase (decarboxylating,, no gene assigned.
- NAD(+) + n-propanol ⇌ NADH + propanal in the cytosol. Propane-1,3-diol:NAD+ 1-oxidoreductase, no gene assigned.
- NADPH + acetone ⇌ NADP(+) + isopropanol in the cytosol. Propan-2-ol:NADP+ oxidoreductase, no gene assigned.